One subsystem of Path2Models BMID000000141053, a genome-scale metabolic model of Buchnera aphidicola subsp. Acyrthosiphon pisum (strain TLW03): 1 reaction and 2 genes.
The model assigns no subsystems; reactions are grouped by the KEGG pathway of their KEGG reaction, so a group may be only a fragment of its pathway. Arrows are two-way because the pipeline did not curate directions.

1. 5,10-Methylenetetrahydrofolate:glycine hydroxymethyltransferase, EC 2.1.2.1
   (6R)-5,10-methylenetetrahydrofolate + H2O + glycine ⇌ L-serine + (6S)-5,6,7,8-tetrahydrofolate  (intracellular)
   Genes: CWQ_01540 or MetaCyc_BU289_MONOMER
   KEGG R00945

Subsystem: Cyanoamino acid metabolism